Polyprenyl Metabolism in an organism or community that the file does not name
Subsystem of SRR9220085.asm1 (Gibbons-Lab/2021_microbiome_course_data), a genome-scale metabolic model of an organism or community that the file does not name. It holds 8 reactions and 3 genes.
The model file names no subsystems; reactions are grouped by the subsystem or pathway that their identifiers have in BiGG, VMH, KEGG or MetaCyc, so a group may be only a fragment of its pathway.

1. HMEDS
   2-C-methyl-D-erythritol 2,4-cyclodiphosphate + 2 Reduced ferredoxin => 2 Oxidized ferredoxin + H2O + Hmbpp c  (cytosol)
   Genes: k141_20_195

2. HMEDR
   2 H+ + Hmbpp c + NADH => H2O + Isopentenyl diphosphate + NAD+  (cytosol)
   Genes: k141_20_108

3. DCPDPS
   Farnesyl diphosphate + 7 Isopentenyl diphosphate => (E,E,E,E,E,E,E,Z,Z) Decaprenyl diphosphate + 7 Diphosphate  (cytosol)
   MetaNetX MNXR97190

4. UDPDPS2
   (E,E,E,E,E,E,E,Z,Z) Decaprenyl diphosphate + Isopentenyl diphosphate + H+ => Diphosphate + Undecaprenyl diphosphate  (cytosol)
   Genes: k141_20_192
   MetaNetX MNXR105053

5. Decaprenyl synthase (DPPS), EC 2.5.1.91
   Farnesyl diphosphate + 7 Isopentenyl diphosphate => All trans Decaprenyl diphosphate + 7 Diphosphate  (cytosol)
   Genes: k141_20_192
   Rhea 27802, 27803; KEGG R09249; MetaNetX MNXR97778

6. Undecaprenyl-diphosphate synthase (UDPDPS)
   All trans Decaprenyl diphosphate + Isopentenyl diphosphate + H+ => Diphosphate + Undecaprenyl diphosphate  (cytosol)
   Genes: k141_20_192
   MetaNetX MNXR105052

7. IPDPUDCT
   Geranylgeranyl diphosphate + 7 Isopentenyl diphosphate + H+ => 7 Diphosphate + Undecaprenyl diphosphate  (cytosol)
   Genes: k141_20_192

8. 2C-methyl-D-erythritol 2,4 cyclodiphosphate dehydratase (MECDPDH)
   2-C-methyl-D-erythritol 2,4-cyclodiphosphate + H+ => 1-hydroxy-2-methyl-2-(E)-butenyl 4-diphosphate + H2O  (cytosol)
   Genes: k141_20_195
   MetaNetX MNXR101447

Genes: k141_20_192, k141_20_108, k141_20_195